Fatty acid oxidation in Mus musculus (part 5 of 5)
Subsystem of Mus musculus (BaloniLab/iMiceBrain), a genome-scale metabolic model of Mus musculus. It holds 883 reactions and 84 genes.

711. 3 Hydroxyacyl CoA dehydrogenase  3 oxotetradecanoyl CoA   peroxisomal (HACD6p), EC 1.1.1.211, 1.1.1.35
   NAD+ + (S)-3-Hydroxytetradecanoyl Coenzyme A → H+ + NADH + 3-Oxotetradecanoyl Coenzyme A  (peroxisome)
   Genes: Hadha and Ehhadh and Hadh

712. Acetyl CoA C acetyltransferase  dodecanoyl   peroxisomal (ACACT6p), EC 2.3.1.16, 2.3.1.9
   CoA + 3-Oxotetradecanoyl Coenzyme A → Acetyl Coenzyme A + Lauroyl Coenzyme A  (peroxisome)
   Genes: Acaa1b

713. Acyl CoA oxidase  dodecanoyl CoA   peroxisomal (ACOAO5p)
   Lauroyl Coenzyme A + Oxygen → Hydrogen Peroxide + Trans-Dodec-2-Enoyl Coenzyme A  (peroxisome)
   Genes: Acox3 or Acox1

714. Beta oxidation of long chain fatty acid (FAOXC140120x)
   NAD+ + CoA + Myristoyl Coenzyme A + Oxygen + H2O → H+ + NADH + Acetyl Coenzyme A + Lauroyl Coenzyme A + Hydrogen Peroxide  (peroxisome)
   Genes: Acox1 and Ehhadh and Hsd17b4 and Acaa1b

715. Beta oxidation of long chain fatty acid (FAOXC16080x)
   4 NAD+ + 4 CoA + Palmitoyl Coenzyme A (N-C16:0 Coenzyme A) + 4 Oxygen + 4 H2O → 4 H+ + 4 NADH + 4 Acetyl Coenzyme A + Octanoyl Coenzyme A (N-C8:0 Coenzyme A) + 4 Hydrogen Peroxide  (peroxisome)
   Genes: (Acox1 and Hsd17b4 and Acaa1b) or (Acox1 and Acaa1b and Ehhadh) or (Acaa1b and Acox1 and Ehhadh) or (Hsd17b4 and Acaa1b and Acox1)

716. Peroxisomal acyl CoA thioesterase (PTE2x), EC 3.1.2.2, 3.1.2.22
   Palmitoyl Coenzyme A (N-C16:0 Coenzyme A) + H2O → H+ + CoA + Hexadecanoate (N-C16:0)  (peroxisome)
   Genes: Acot2 or Acot8 or Acot4

717. Acyl CoA oxidase  octadecanoyl CoA   peroxisomal (ACOAO8p)
   Oxygen + Stearoyl Coenzyme A (N-C18:0 Coenzyme A) → Hydrogen Peroxide + (2E)-Octadecenoyl Coenzyme A  (peroxisome)
   Genes: Acox3 or Acox1

718. Enoyl Coenzyme A Hydratase (HMR_3075)
   H2O + (2E)-Octadecenoyl Coenzyme A → 3-Hydroxyoctadecanoyl Coenzyme A  (peroxisome)
   Genes: Ehhadh

719. 3-Hydroxyacyl Coenzyme A Dehydrogenase (HMR_3076)
   NAD+ + 3-Hydroxyoctadecanoyl Coenzyme A → H+ + NADH + 3-Oxooctadecanoyl Coenzyme A  (peroxisome)
   Genes: Ehhadh or Hsd17b4

720. Acetyl CoA acyltransferase  hexadecanoyl CoA   peroxisomal (ACACT8p)
   CoA + 3-Oxooctadecanoyl Coenzyme A → Acetyl Coenzyme A + Palmitoyl Coenzyme A (N-C16:0 Coenzyme A)  (peroxisome)
   Genes: Acaa1b

721. Medium-Chain Acyl Coenzyme A Dehydrogenase (HMR_3107)
   FAD + Docosanoyl Coenzyme A → FADH2 + (2E)-Docosenoyl Coenzyme A  (mitochondrion)
   Genes: Acadvl or Acadl or Acadm or Acad9

722. Enoyl Coenzyme A Hydratase (HMR_3108)
   H2O + (2E)-Docosenoyl Coenzyme A → 3-Hydroxydocosanoyl Coenzyme A  (mitochondrion)
   Genes: Hadha or Echs1

723. 3-Hydroxyacyl Coenzyme A Dehydrogenase (HMR_3109)
   NAD+ + 3-Hydroxydocosanoyl Coenzyme A → H+ + NADH + 3-Oxodocosanoyl Coenzyme A  (mitochondrion)
   Genes: Hsd17b10 or Hadha or Hadh

724. Acetyl Coenzyme A C-Acyltransferase (HMR_3110)
   CoA + 3-Oxodocosanoyl Coenzyme A → Acetyl Coenzyme A + Arachidoyl Coenzyme A  (mitochondrion)
   Genes: Hadha or Hadhb or Acaa2

725. Medium-Chain Acyl Coenzyme A Dehydrogenase (HMR_3170)
   FAD + Heneicosanoyl Coenzyme A → FADH2 + (2E)-Heneicosenoyl Coenzyme A  (mitochondrion)
   Genes: Acadvl or Acadl or Acadm or Acad9

726. Enoyl Coenzyme A Hydratase (HMR_3171)
   H2O + (2E)-Heneicosenoyl Coenzyme A → 3-Hydroxyheneicosanoyl Coenzyme A  (mitochondrion)
   Genes: Hadha or Echs1

727. 3-Hydroxyacyl Coenzyme A Dehydrogenase (HMR_3172)
   NAD+ + 3-Hydroxyheneicosanoyl Coenzyme A → H+ + NADH + 3-Oxoheneicosanoyl Coenzyme A  (mitochondrion)
   Genes: Hsd17b10 or Hadha or Hadh

728. Acetyl Coenzyme A C-Acyltransferase (HMR_3173)
   CoA + 3-Oxoheneicosanoyl Coenzyme A → Acetyl Coenzyme A + Nonadecanoyl Coenzyme A  (mitochondrion)
   Genes: Hadha or Hadhb or Acaa2

729. Medium-Chain Acyl Coenzyme A Dehydrogenase (HMR_3174)
   FAD + Nonadecanoyl Coenzyme A → FADH2 + (2E)-Nonadecenoyl Coenzyme A  (mitochondrion)
   Genes: Acadvl or Acadl or Acadm or Acad9

730. Enoyl Coenzyme A Hydratase (HMR_3175)
   H2O + (2E)-Nonadecenoyl Coenzyme A → 3-Hydroxynonadecanoyl Coenzyme A  (mitochondrion)
   Genes: Hadha or Echs1

731. 3-Hydroxyacyl Coenzyme A Dehydrogenase (HMR_3176)
   NAD+ + 3-Hydroxynonadecanoyl Coenzyme A → H+ + NADH + 3-Oxononadecanoyl Coenzyme A  (mitochondrion)
   Genes: Hsd17b10 or Hadha or Hadh

732. Acetyl Coenzyme A C-Acyltransferase (HMR_3177)
   CoA + 3-Oxononadecanoyl Coenzyme A → Acetyl Coenzyme A + Heptadecanoyl Coenzyme A  (mitochondrion)
   Genes: Hadha or Hadhb or Acaa2

733. Medium-Chain Acyl Coenzyme A Dehydrogenase (HMR_3218)
   FAD + Docosenoyl Coenzyme A → FADH2 + Trans,Cis-2,13-Docosadienoyl Coenzyme A  (mitochondrion)
   Genes: Acadvl or Acadl or Acadm or Acad9

734. Enoyl Coenzyme A Hydratase (HMR_3219)
   H2O + Trans,Cis-2,13-Docosadienoyl Coenzyme A → 3(S)-Hydroxy-13Cis-Docosenoyl Coenzyme A  (mitochondrion)
   Genes: Hadha or Echs1

735. 3-Hydroxyacyl Coenzyme A Dehydrogenase (HMR_3220)
   NAD+ + 3(S)-Hydroxy-13Cis-Docosenoyl Coenzyme A → H+ + NADH + 3-Oxo-13Cis-Docosenoyl Coenzyme A  (mitochondrion)
   Genes: Hsd17b10 or Hadha or Hadh

736. Acetyl Coenzyme A C-Acyltransferase (HMR_3221)
   CoA + 3-Oxo-13Cis-Docosenoyl Coenzyme A → Acetyl Coenzyme A + 11Z-Eicosenoyl Coenzyme A  (mitochondrion)
   Genes: Hadha or Hadhb or Acaa2

737. Medium-Chain Acyl Coenzyme A Dehydrogenase (HMR_3222)
   FAD + 11Z-Eicosenoyl Coenzyme A → FADH2 + Trans,Cis-2,11-Eicosadienoyl Coenzyme A  (mitochondrion)
   Genes: Acadvl or Acadl or Acadm or Acad9

738. Enoyl Coenzyme A Hydratase (HMR_3223)
   H2O + Trans,Cis-2,11-Eicosadienoyl Coenzyme A → 3(S)-Hydroxy-11-Cis-Eicosenoyl Coenzyme A  (mitochondrion)
   Genes: Hadha or Echs1

739. 3-Hydroxyacyl Coenzyme A Dehydrogenase (HMR_3224)
   NAD+ + 3(S)-Hydroxy-11-Cis-Eicosenoyl Coenzyme A → H+ + NADH + 3-Oxo-11-Cis-Eicosenoyl Coenzyme A  (mitochondrion)
   Genes: Hsd17b10 or Hadha or Hadh

740. Acetyl Coenzyme A C-Acyltransferase (HMR_3225)
   CoA + 3-Oxo-11-Cis-Eicosenoyl Coenzyme A → Acetyl Coenzyme A + Octadecenoyl Coenzyme A (N-C18:1 Coenzyme A)  (mitochondrion)
   Genes: Hadha or Hadhb or Acaa2

741. Medium-Chain Acyl Coenzyme A Dehydrogenase (HMR_3240)
   FAD + 13Z-Eicosenoyl Coenzyme A → FADH2 + Trans,Cis-2,13-Eicosadienoyl Coenzyme A  (mitochondrion)
   Genes: Acadvl or Acadl or Acadm or Acad9

742. Enoyl Coenzyme A Hydratase (HMR_3241)
   H2O + Trans,Cis-2,13-Eicosadienoyl Coenzyme A → 3(S)-Hydroxy-13-Cis-Eicosenoyl Coenzyme A  (mitochondrion)
   Genes: Hadha or Echs1

743. 3-Hydroxyacyl Coenzyme A Dehydrogenase (HMR_3242)
   NAD+ + 3(S)-Hydroxy-13-Cis-Eicosenoyl Coenzyme A → H+ + NADH + 3-Oxo-13-Cis-Eicosenoyl Coenzyme A  (mitochondrion)
   Genes: Hsd17b10 or Hadha or Hadh

744. Acetyl Coenzyme A C-Acyltransferase (HMR_3243)
   CoA + 3-Oxo-13-Cis-Eicosenoyl Coenzyme A → Acetyl Coenzyme A + 11Z-Octadecenoyl Coenzyme A  (mitochondrion)
   Genes: Hadha or Hadhb or Acaa2

745. Medium-Chain Acyl Coenzyme A Dehydrogenase (HMR_3244)
   FAD + 11Z-Octadecenoyl Coenzyme A → FADH2 + Trans,Cis-Octadeca-2,11-Dienoyl Coenzyme A  (mitochondrion)
   Genes: Acadvl or Acadl or Acadm or Acad9

746. Enoyl Coenzyme A Hydratase (HMR_3245)
   H2O + Trans,Cis-Octadeca-2,11-Dienoyl Coenzyme A → (S)-3-Hydroxy-11-Cis-Octadecenoyl Coenzyme A  (mitochondrion)
   Genes: Hadha or Echs1

747. 3-Hydroxyacyl Coenzyme A Dehydrogenase (HMR_3246)
   NAD+ + (S)-3-Hydroxy-11-Cis-Octadecenoyl Coenzyme A → H+ + NADH + 3-Oxo-11-Cis-Octadecenoyl Coenzyme A  (mitochondrion)
   Genes: Hsd17b10 or Hadha or Hadh

748. Acetyl Coenzyme A C-Acyltransferase (HMR_3247)
   CoA + 3-Oxo-11-Cis-Octadecenoyl Coenzyme A → Acetyl Coenzyme A + Palmitoleyl Coenzyme A  (mitochondrion)
   Genes: Hadha or Hadhb or Acaa2

749. Acyl Coenzyme A Oxidase (HMR_3326)
   Oxygen + 17Z-Hexacosenoyl Coenzyme A → Hydrogen Peroxide + Trans,Cis-2,17-Hexacosadienoyl Coenzyme A  (peroxisome)
   Genes: Acox3 or Acox1

750. Enoyl Coenzyme A Hydratase (HMR_3327)
   H2O + Trans,Cis-2,17-Hexacosadienoyl Coenzyme A → 3(S)-Hydroxy-Hexacosenoyl Coenzyme A  (peroxisome)
   Genes: Ehhadh

751. 3-Hydroxyacyl Coenzyme A Dehydrogenase (HMR_3328)
   NAD+ + 3(S)-Hydroxy-Hexacosenoyl Coenzyme A → H+ + NADH + 3-Oxo-Hexacosenoyl Coenzyme A  (peroxisome)
   Genes: Ehhadh or Hsd17b4

752. Acetyl Coenzyme A C-Acyltransferase (HMR_3329)
   CoA + 3-Oxo-Hexacosenoyl Coenzyme A → Acetyl Coenzyme A + Cis-15-Tetracosenoyl Coenzyme A  (peroxisome)
   Genes: Acaa1b or Myo5b

753. Acyl Coenzyme A Oxidase (HMR_3330)
   Oxygen + Cis-15-Tetracosenoyl Coenzyme A → Hydrogen Peroxide + Trans,Cis-2,15-Tetracosadienoyl Coenzyme A  (peroxisome)
   Genes: Acox3 or Acox1

754. Enoyl Coenzyme A Hydratase (HMR_3331)
   H2O + Trans,Cis-2,15-Tetracosadienoyl Coenzyme A → 3(S)-Hydroxy-Cis-15-Tetracosaenoyl Coenzyme A  (peroxisome)
   Genes: Ehhadh

755. 3-Hydroxyacyl Coenzyme A Dehydrogenase (HMR_3332)
   NAD+ + 3(S)-Hydroxy-Cis-15-Tetracosaenoyl Coenzyme A → H+ + NADH + 3-Oxo-Cis-15-Tetracosaenoyl Coenzyme A  (peroxisome)
   Genes: Ehhadh or Hsd17b4

756. Acetyl Coenzyme A C-Acyltransferase (HMR_3333)
   CoA + 3-Oxo-Cis-15-Tetracosaenoyl Coenzyme A → Acetyl Coenzyme A + Docosenoyl Coenzyme A  (peroxisome)
   Genes: Acaa1b or Myo5b

757. Acyl Coenzyme A Oxidase (HMR_3334)
   Oxygen + Docosenoyl Coenzyme A → Hydrogen Peroxide + Trans,Cis-2,13-Docosadienoyl Coenzyme A  (peroxisome)
   Genes: Acox3 or Acox1

758. Enoyl Coenzyme A Hydratase (HMR_3335)
   H2O + Trans,Cis-2,13-Docosadienoyl Coenzyme A → 3(S)-Hydroxy-13Cis-Docosenoyl Coenzyme A  (peroxisome)
   Genes: Ehhadh

759. 3-Hydroxyacyl Coenzyme A Dehydrogenase (HMR_3336)
   NAD+ + 3(S)-Hydroxy-13Cis-Docosenoyl Coenzyme A → H+ + NADH + 3-Oxo-13Cis-Docosenoyl Coenzyme A  (peroxisome)
   Genes: Ehhadh or Hsd17b4

760. Acetyl Coenzyme A C-Acyltransferase (HMR_3337)
   CoA + 3-Oxo-13Cis-Docosenoyl Coenzyme A → Acetyl Coenzyme A + 11Z-Eicosenoyl Coenzyme A  (peroxisome)
   Genes: Acaa1b or Myo5b

761. Acyl Coenzyme A Oxidase (HMR_3338)
   Oxygen + 11Z-Eicosenoyl Coenzyme A → Hydrogen Peroxide + Trans,Cis-2,11-Eicosadienoyl Coenzyme A  (peroxisome)
   Genes: Acox3 or Acox1

762. Enoyl Coenzyme A Hydratase (HMR_3339)
   H2O + Trans,Cis-2,11-Eicosadienoyl Coenzyme A → 3(S)-Hydroxy-11-Cis-Eicosenoyl Coenzyme A  (peroxisome)
   Genes: Ehhadh

763. 3-Hydroxyacyl Coenzyme A Dehydrogenase (HMR_3340)
   NAD+ + 3(S)-Hydroxy-11-Cis-Eicosenoyl Coenzyme A → H+ + NADH + 3-Oxo-11-Cis-Eicosenoyl Coenzyme A  (peroxisome)
   Genes: Ehhadh or Hsd17b4

764. Acetyl Coenzyme A C-Acyltransferase (HMR_3341)
   CoA + 3-Oxo-11-Cis-Eicosenoyl Coenzyme A → Acetyl Coenzyme A + Octadecenoyl Coenzyme A (N-C18:1 Coenzyme A)  (peroxisome)
   Genes: Acaa1b or Myo5b

765. Acyl Coenzyme A Oxidase (HMR_3342)
   Oxygen + Octadecenoyl Coenzyme A (N-C18:1 Coenzyme A) → Hydrogen Peroxide + Trans,Cis-Octadeca-2,9-Dienoyl Coenzyme A  (peroxisome)
   Genes: Acox3 or Acox1

766. Enoyl Coenzyme A Hydratase (HMR_3343)
   H2O + Trans,Cis-Octadeca-2,9-Dienoyl Coenzyme A → (S)-3-Hydroxyoleyleoyl Coenzyme A  (peroxisome)
   Genes: Ehhadh

767. 3-Hydroxyacyl Coenzyme A Dehydrogenase (HMR_3344)
   NAD+ + (S)-3-Hydroxyoleyleoyl Coenzyme A → H+ + NADH + 3-Oxooleoyl Coenzyme A  (peroxisome)
   Genes: Ehhadh or Hsd17b4

768. Acetyl Coenzyme A C-Acyltransferase (HMR_3345)
   CoA + 3-Oxooleoyl Coenzyme A → Acetyl Coenzyme A + 7Z-Hexadecenoyl Coenzyme A  (peroxisome)
   Genes: Acaa1b or Myo5b

769. Acyl Coenzyme A Oxidase (HMR_3346)
   Oxygen + 7Z-Hexadecenoyl Coenzyme A → Hydrogen Peroxide + Trans,Cis-Hexadeca-2,7-Dienoyl Coenzyme A  (peroxisome)
   Genes: Acox3 or Acox1

770. Enoyl Coenzyme A Hydratase (HMR_3347)
   H2O + Trans,Cis-Hexadeca-2,7-Dienoyl Coenzyme A → (S)-3-Hydroxy-7-Hexadecenoyl Coenzyme A  (peroxisome)
   Genes: Ehhadh

771. 3-Hydroxyacyl Coenzyme A Dehydrogenase (HMR_3348)
   NAD+ + (S)-3-Hydroxy-7-Hexadecenoyl Coenzyme A → H+ + NADH + 3-Oxo-7-Hexadecenoyl Coenzyme A  (peroxisome)
   Genes: Ehhadh or Hsd17b4

772. Acetyl Coenzyme A C-Acyltransferase (HMR_3349)
   CoA + 3-Oxo-7-Hexadecenoyl Coenzyme A → Acetyl Coenzyme A + 5Z-Tetradecenoyl Coenzyme A  (peroxisome)
   Genes: Acaa1b or Myo5b

773. Acyl Coenzyme A Oxidase (HMR_3350)
   Oxygen + 5Z-Tetradecenoyl Coenzyme A → Hydrogen Peroxide + Trans,Cis-Myristo-2,5-Dienoyl Coenzyme A  (peroxisome)
   Genes: Acox3 or Acox1

774. Enoyl Coenzyme A Hydratase (HMR_3351)
   H2O + Trans,Cis-Myristo-2,5-Dienoyl Coenzyme A → Cis-(3S)-Hydroxytetradec-5-Enoyl Coenzyme A  (peroxisome)
   Genes: Ehhadh

775. 3-Hydroxyacyl Coenzyme A Dehydrogenase (HMR_3352)
   NAD+ + Cis-(3S)-Hydroxytetradec-5-Enoyl Coenzyme A → H+ + NADH + 3-Oxomyrist-5-Enoyl Coenzyme A  (peroxisome)
   Genes: Ehhadh or Hsd17b4

776. Acetyl Coenzyme A C-Acyltransferase (HMR_3353)
   CoA + 3-Oxomyrist-5-Enoyl Coenzyme A → Acetyl Coenzyme A + Cis-Dodec-3-Enoyl Coenzyme A  (peroxisome)
   Genes: Acaa1b or Myo5b

777. Enoyl Coenzyme A Hydratase (HMR_3398)
   6 H2O + 6 CoA + 6 NAD+ + 5 FAD + 9E-Tetradecenoyl Coenzyme A → 6 H+ + 6 NADH + 7 Acetyl Coenzyme A + 5 FADH2  (mitochondrion)
   Genes: Acaa1b or Hsd17b10 or Acadvl or Hadha or Acadl or Acadm or Echs1 or Hadhb or Hadh or Acaa2 or Acad9

778. Enoyl Coenzyme A Hydratase (HMR_3406)
   8 H2O + 8 CoA + 8 NAD+ + 7 FAD + 13Z-Octadecenoyl Coenzyme A → 8 H+ + 8 NADH + 9 Acetyl Coenzyme A + 7 FADH2  (mitochondrion)
   Genes: Acaa1b or Hsd17b10 or Acadvl or Hadha or Acadl or Acadm or Echs1 or Hadhb or Hadh or Acaa2 or Acad9

779. Enoyl Coenzyme A Hydratase (HMR_3407)
   8 H2O + 8 CoA + 8 NAD+ + 7 FAD + 9E-Octadecenoic Acid → 8 H+ + 8 NADH + 9 Acetyl Coenzyme A + 7 FADH2  (mitochondrion)
   Genes: Acaa1b or Hsd17b10 or Acadvl or Hadha or Acadl or Acadm or Echs1 or Hadhb or Hadh or Acaa2 or Acad9

780. Enoyl Coenzyme A Hydratase (HMR_3408)
   8 H2O + 8 CoA + 8 NAD+ + 7 FAD + 7Z-Octadecenoyl Coenzyme A → 8 H+ + 8 NADH + 9 Acetyl Coenzyme A + 7 FADH2  (mitochondrion)
   Genes: Acaa1b or Hsd17b10 or Acadvl or Hadha or Acadl or Acadm or Echs1 or Hadhb or Hadh or Acaa2 or Acad9

781. Enoyl Coenzyme A Hydratase (HMR_3411)
   9 H2O + 9 CoA + 9 NAD+ + 8 FAD + 9Z-Eicosenoyl Coenzyme A → 9 H+ + 9 NADH + 10 Acetyl Coenzyme A + 8 FADH2  (mitochondrion)
   Genes: Acaa1b or Hsd17b10 or Acadvl or Hadha or Acadl or Acadm or Echs1 or Hadhb or Hadh or Acaa2 or Acad9

782. Enoyl Coenzyme A Hydratase (HMR_3413)
   9 H2O + 9 CoA + 9 NAD+ + 7 FAD + 8Z,11Z-Eicosadienoyl Coenzyme A → 9 H+ + 9 NADH + 10 Acetyl Coenzyme A + 7 FADH2  (mitochondrion)
   Genes: Acaa1b or Hsd17b10 or Acadvl or Hadha or Acadl or Acadm or Echs1 or Hadhb or Hadh or Acaa2 or Acad9

783. Enoyl Coenzyme A Hydratase (HMR_3414)
   9 H2O + 9 CoA + 9 NAD+ + 6 FAD + 5Z,8Z,11Z-Eicosatrienoyl Coenzyme A → 9 H+ + 9 NADH + 10 Acetyl Coenzyme A + 6 FADH2  (mitochondrion)
   Genes: Acaa1b or Hsd17b10 or Acadvl or Hadha or Acadl or Acadm or Echs1 or Hadhb or Hadh or Acaa2 or Acad9

784. Enoyl Coenzyme A Hydratase (HMR_3416)
   10 H2O + 10 CoA + 10 NAD+ + 9 FAD + 11Z-Docosenoyl Coenzyme A → 10 H+ + 10 NADH + 11 Acetyl Coenzyme A + 9 FADH2  (mitochondrion)
   Genes: Acaa1b or Hsd17b10 or Acadvl or Hadha or Acadl or Acadm or Echs1 or Hadhb or Hadh or Acaa2 or Acad9

785. Enoyl Coenzyme A Hydratase (HMR_3423)
   9 H2O + 9 CoA + 9 NAD+ + 7 FAD + (11Z,14Z)-Icosadienoyl Coenzyme A → 9 H+ + 9 NADH + 10 Acetyl Coenzyme A + 7 FADH2  (mitochondrion)
   Genes: Acaa1b or Hsd17b10 or Acadvl or Hadha or Acadl or Acadm or Echs1 or Hadhb or Hadh or Acaa2 or Acad9

786. Enoyl Coenzyme A Hydratase (HMR_3424)
   10 H2O + 10 CoA + 10 NAD+ + 8 FAD + 13Z,16Z-Docosadienoyl Coenzyme A → 10 H+ + 10 NADH + 11 Acetyl Coenzyme A + 8 FADH2  (mitochondrion)
   Genes: Acaa1b or Hsd17b10 or Acadvl or Hadha or Acadl or Acadm or Echs1 or Hadhb or Hadh or Acaa2 or Acad9

787. Enoyl Coenzyme A Hydratase (HMR_3425)
   10 H2O + 10 CoA + 10 NAD+ + 7 FAD + 10Z,13Z,16Z-Docosatrienoyl Coenzyme A → 10 H+ + 10 NADH + 11 Acetyl Coenzyme A + 7 FADH2  (mitochondrion)
   Genes: Acaa1b or Hsd17b10 or Acadvl or Hadha or Acadl or Acadm or Echs1 or Hadhb or Hadh or Acaa2 or Acad9

788. Enoyl Coenzyme A Hydratase (HMR_3431)
   9 H2O + 9 CoA + 9 NAD+ + 6 FAD + 11Z,14Z,17Z-Eicosatrienoyl Coenzyme A → 9 H+ + 9 NADH + 10 Acetyl Coenzyme A + 6 FADH2  (mitochondrion)
   Genes: Acaa1b or Hsd17b10 or Acadvl or Hadha or Acadl or Acadm or Echs1 or Hadhb or Hadh or Acaa2 or Acad9

789. Enoyl Coenzyme A Hydratase (HMR_3432)
   10 H2O + 10 CoA + 10 NAD+ + 7 FAD + 13Z,16Z,19Z-Docosatrienoyl Coenzyme A → 10 H+ + 10 NADH + 11 Acetyl Coenzyme A + 7 FADH2  (mitochondrion)
   Genes: Acaa1b or Hsd17b10 or Acadvl or Hadha or Acadl or Acadm or Echs1 or Hadhb or Hadh or Acaa2 or Acad9

790. Enoyl Coenzyme A Hydratase (HMR_3433)
   10 H2O + 10 CoA + 10 NAD+ + 6 FAD + 10Z,13Z,16Z,19Z-Docosatetraenoyl Coenzyme A → 10 H+ + 10 NADH + 11 Acetyl Coenzyme A + 6 FADH2  (mitochondrion)
   Genes: Acaa1b or Hsd17b10 or Acadvl or Hadha or Acadl or Acadm or Echs1 or Hadhb or Hadh or Acaa2 or Acad9

791. Electron transfer flavoprotein (ETF)
   FADH2 + Electron Transfer Flavoprotein Oxidized → FAD + Electron Transfer Flavoprotein Reduced  (mitochondrion)
   Genes: Etfb and Etfa

792. Electron transfer flavoprotein-ubiquinone oxidoreductase (ETFQO)
   Ubiquinone-10 + Electron Transfer Flavoprotein Reduced → Ubiquinol-10 + Electron Transfer Flavoprotein Oxidized  (mitochondrion)
   Genes: Etfdh

793. Fatty-acid--CoA ligase (FACOAL150)
   ATP + CoA + Pentadecanoic Acid → AMP + Diphosphate + Pentadecanoyl Coenzyme A  (cytoplasm)
   Genes: Acsl4 or Acsl1 or Acsl3

794. Palmitoyl Coenzyme A Hydrolase (HMR_0214)
   H2O + Pentadecanoyl Coenzyme A → H+ + CoA + Pentadecanoic Acid  (cytoplasm)
   Genes: Acot7 or Acot2 or Baat or Acot4 or Acot3 or Acot6

795. Fatty acid  CoA ligase  hexadecanoate (FACOAL160), EC 6.2.1.3
   ATP + CoA + Hexadecanoate (N-C16:0) → AMP + Diphosphate + Palmitoyl Coenzyme A (N-C16:0 Coenzyme A)  (cytoplasm)
   Genes: Acsl3 or Acsl5 or Acsl1 or Acsl4 or Acsbg2

796. Fatty-acid-CoA thioesterase (hexadecanoate) (FACOAE160), EC 3.1.2.2, 3.1.2.22
   H2O + Palmitoyl Coenzyme A (N-C16:0 Coenzyme A) → H+ + CoA + Hexadecanoate (N-C16:0)  (cytoplasm)

797. Fatty-acid--CoA ligase (FACOAL170)
   ATP + CoA + Margaric Acid → AMP + Diphosphate + Heptadecanoyl Coenzyme A  (cytoplasm)
   Genes: Acsl4 or Acsl1 or Acsl3

798. Palmitoyl Coenzyme A Hydrolase (HMR_0238)
   H2O + Heptadecanoyl Coenzyme A → H+ + CoA + Margaric Acid  (cytoplasm)
   Genes: Acot7 or Acot2 or Baat or Acot4 or Acot3 or Acot6

799. Linoleic acid:CoA ligase (AMP-forming) (FACOAL1821), EC 6.2.1.3
   ATP + CoA + Linoleate → AMP + Diphosphate + Linoleic Coenzyme A  (cytoplasm)
   Genes: Acsl1 or Acsl4 or Acsbg2 or Acsl3

800. RE3161 (RE3161C)
   H+ + Linoleic Coenzyme A + Malonyl Coenzyme A → CO2 + CoA + 3-Oxoeicosa-Cis,Cis-11,14-Dienoyl Coenzyme A  (cytoplasm)
   Genes: Elovl4 or Elovl6 or Elovl5 or Elovl2

801. RE3162 (RE3162C)
   H+ + NADPH + 3-Oxoeicosa-Cis,Cis-11,14-Dienoyl Coenzyme A ⇌ NADP+ + (3S)-Hydroxy-Eicosa-Cis,Cis-11,14-Dienoyl Coenzyme A  (cytoplasm)

802. RE3163 (RE3163C)
   (3S)-Hydroxy-Eicosa-Cis,Cis-11,14-Dienoyl Coenzyme A ⇌ H2O + Trans,Cis,Cis-2,11,14-Eicosatrienoyl Coenzyme A  (cytoplasm)

803. RE3164 (RE3164C)
   H+ + NADPH + Trans,Cis,Cis-2,11,14-Eicosatrienoyl Coenzyme A ⇌ NADP+ + (11Z,14Z)-Icosadienoyl Coenzyme A  (cytoplasm)

804. Palmitoyl Coenzyme A Hydrolase (HMR_0430)
   H2O + (11Z,14Z)-Icosadienoyl Coenzyme A → H+ + CoA + 11Z,14Z-Eicosadienoic Acid  (cytoplasm)
   Genes: Acot7 or Acot2 or Baat or Acot4 or Acot3 or Acot6

805. Hydrolysis of Trans, Cis, Cis-2, 11, 14-Eicosatrienoyl Coenzyme A to Trans, Cis, Cis-2, 11, 14-Eicosatrienoic Acid (EIC21114TRc)
   H2O + Trans,Cis,Cis-2,11,14-Eicosatrienoyl Coenzyme A → H+ + CoA + Trans,Cis,Cis-2,11,14-Eicosatrienoic Acid  (cytoplasm)
   Genes: Acot3 or Acot7 or Acot11 or Acot13

806. Linoleoyl-CoA hydrolase (18:2(9Z,12Z)) (FACOAE1829Z12Z), EC 3.1.2.2
   H2O + Linoleic Coenzyme A → H+ + CoA + Linoleate  (cytoplasm)
   Genes: Acot7 or Acot2 or Baat or Acot4 or Acot3 or Acot6

807. Formation of 9 (10)-Epome (C14825c)
   Oxygen + H+ + NADPH + Linoleate → H2O + NADP+ + 9,10-Epoxyoctadecenoic acid (9(10)-EpOME)  (cytoplasm)
   Genes: Cyp2d22

808. Fatty-acid--CoA ligase (FACOAL1822)
   ATP + CoA + Linoelaidic Acid (All Trans C18:2) → AMP + Diphosphate + (6Z,9Z)-Octadecadienoyl Coenzyme A  (cytoplasm)
   Genes: Acsl1

809. Palmitoyl Coenzyme A Hydrolase (HMR_0276)
   H2O + (6Z,9Z)-Octadecadienoyl Coenzyme A → H+ + CoA + Linoelaidic Acid (All Trans C18:2)  (cytoplasm)
   Genes: Acot7 or Acot2 or Baat or Acot4 or Acot3 or Acot6

810. Gamma-Linolenic acid:CoA ligase (AMP-forming) (FACOAL1831)
   ATP + CoA + Gamma-Linolenate → AMP + Diphosphate + Gamma-Linolenoyl Coenzyme A  (cytoplasm)
   Genes: Acsl1 or Acsl4 or Acsl3 or Acsbg2 or Acsl6 or Acsl5

811. RE3103 (RE3103C)
   H+ + Gamma-Linolenoyl Coenzyme A + Malonyl Coenzyme A → CO2 + CoA + 3-Oxo-Dihomo-Gama-Linolenoyl Coenzyme A  (cytoplasm)
   Genes: Elovl4 or Elovl6 or Elovl5 or Elovl2

812. Gamma-Linolenoyl-CoA hydrolase (18:3(6Z,9Z,12Z)) (FACOAE1836Z9Z12Z), EC 3.1.2.2
   H2O + Gamma-Linolenoyl Coenzyme A → H+ + CoA + Gamma-Linolenate  (cytoplasm)
   Genes: Acot7 or Acot2 or Baat or Acot4 or Acot3 or Acot6

813. Fatty-acid--CoA ligase (FACOAL184)
   ATP + CoA + Stearidonic Acid C18:4, N-3 → AMP + Diphosphate + Stearidonoyl Coenzyme A  (cytoplasm)
   Genes: Acsl1

814. RE3110 (RE3110C)
   H+ + Stearidonoyl Coenzyme A + Malonyl Coenzyme A → CO2 + CoA + 3-Keto-Eicosa-8,11,14,17-All-Cis-Tetraenoyl Coenzyme A  (cytoplasm)
   Genes: Elovl4 or Elovl6 or Elovl5 or Elovl2

815. RE3112 (RE3112C)
   H+ + NADPH + 3-Keto-Eicosa-8,11,14,17-All-Cis-Tetraenoyl Coenzyme A ⇌ NADP+ + 3(S)-Hydroxy-All-Cis-8,11,14,17-Eicosatetraenoyl Coenzyme A  (cytoplasm)

816. RE3113 (RE3113C)
   3(S)-Hydroxy-All-Cis-8,11,14,17-Eicosatetraenoyl Coenzyme A ⇌ H2O + Eicosa-2E,8Z,11Z,14Z,17Z-Pentaenoyl Coenzyme A  (cytoplasm)

817. RE3106 (RE3106C)
   H+ + NADPH + Eicosa-2E,8Z,11Z,14Z,17Z-Pentaenoyl Coenzyme A ⇌ NADP+ + (8Z,11Z,14Z,17Z)-Eicosatetraenoyl Coenzyme A  (cytoplasm)

818. RE3170 (RE3170C)
   H+ + (8Z,11Z,14Z,17Z)-Eicosatetraenoyl Coenzyme A + Malonyl Coenzyme A → CO2 + CoA + 3-Oxo-Docosa-10,13,16,19-All-Cis-Tetraenoyl Coenzyme A  (cytoplasm)
   Genes: Elovl4 or Elovl6 or Elovl5 or Elovl2

819. RE3171 (RE3171C)
   H+ + NADPH + 3-Oxo-Docosa-10,13,16,19-All-Cis-Tetraenoyl Coenzyme A ⇌ NADP+ + 3(S)-Hydroxy-Docosa-10,13,16,19-All-Cis-Tetraenoyl Coenzyme A  (cytoplasm)

820. RE3172 (RE3172C)
   3(S)-Hydroxy-Docosa-10,13,16,19-All-Cis-Tetraenoyl Coenzyme A ⇌ H2O + Trans,Cis,Cis,Cis,Cis-2,10,13,16,19-Docosapentaenoyl Coenzyme A  (cytoplasm)

821. RE3169 (RE3169C)
   H+ + NADPH + Trans,Cis,Cis,Cis,Cis-2,10,13,16,19-Docosapentaenoyl Coenzyme A ⇌ NADP+ + 10Z,13Z,16Z,19Z-Docosatetraenoyl Coenzyme A  (cytoplasm)

822. RE3174 (RE3174C)
   H+ + Malonyl Coenzyme A + 10Z,13Z,16Z,19Z-Docosatetraenoyl Coenzyme A → CO2 + CoA + 3-Oxo-Tetracosa-12,15,18,21-All-Cis-Tetraenoyl Coenzyme A  (cytoplasm)
   Genes: Elovl4 or Elovl6 or Elovl5 or Elovl2

823. Palmitoyl Coenzyme A Hydrolase (HMR_0390)
   H2O + 10Z,13Z,16Z,19Z-Docosatetraenoyl Coenzyme A → H+ + CoA + 10Z,13Z,16Z,19Z-Docosatetraenoic Acid  (cytoplasm)
   Genes: Acot7 or Acot2 or Baat or Acot4 or Acot3 or Acot6

824. Palmitoyl Coenzyme A Hydrolase (HMR_0358)
   H2O + (8Z,11Z,14Z,17Z)-Eicosatetraenoyl Coenzyme A → H+ + CoA + Omega-3-Arachidonic Acid  (cytoplasm)
   Genes: Acot7 or Acot2 or Baat or Acot4 or Acot3 or Acot6

825. Fatty-acid--CoA ligase (FACOAL2042)
   ATP + CoA + Omega-3-Arachidonic Acid → AMP + Diphosphate + (8Z,11Z,14Z,17Z)-Eicosatetraenoyl Coenzyme A  (cytoplasm)
   Genes: Acsl1

826. Palmitoyl Coenzyme A Hydrolase (HMR_0354)
   H2O + Stearidonoyl Coenzyme A → H+ + CoA + Stearidonic Acid C18:4, N-3  (cytoplasm)
   Genes: Acot7 or Acot2 or Baat or Acot4 or Acot3 or Acot6

827. Long-Chain-Fatty-Acid---Coa Ligase (r1254)
   ATP + 8 H+ + CoA + Stearidonic Acid C18:4, N-3 → AMP + Diphosphate + Stearoyl Coenzyme A (N-C18:0 Coenzyme A)  (cytoplasm)
   Genes: Acsl4 or Acsl3 or Acsbg2 or Slc27a2 or Acsl1 or Acsl6 or Acsl5

828. Fatty-acid--CoA ligase (FACOAL204), EC 6.2.1.15
   ATP + CoA + Arachidonate → AMP + Diphosphate + Arachidonoyl Coenzyme A  (cytoplasm)
   Genes: Acsl3 or Acsl1 or Acsl4 or Acsbg2

829. RE3151 (RE3151C)
   H+ + Arachidonoyl Coenzyme A + Malonyl Coenzyme A → CO2 + CoA + 3-Oxo-Docosa-7,10,13,16-All-Cis-Tetraenoyl Coenzyme A  (cytoplasm)
   Genes: Elovl4 or Elovl6 or Elovl5 or Elovl2

830. RE3152 (RE3152C)
   H+ + NADPH + 3-Oxo-Docosa-7,10,13,16-All-Cis-Tetraenoyl Coenzyme A ⇌ NADP+ + 3(S)-Hydroxy-Docosa-7,10,13,16-All-Cis-Tetraenoyl Coenzyme A  (cytoplasm)

831. RE3153 (RE3153C)
   3(S)-Hydroxy-Docosa-7,10,13,16-All-Cis-Tetraenoyl Coenzyme A ⇌ H2O + 2E,7Z,10Z,13Z,16Z-Docosapentaenoyl Coenzyme A  (cytoplasm)

832. Palmitoyl Coenzyme A Hydrolase (HMR_0410)
   H2O + Arachidonoyl Coenzyme A → H+ + CoA + Arachidonate  (cytoplasm)
   Genes: Acot7 or Acot2 or Baat or Acot4 or Acot3 or Acot6

833. Fatty-acid--CoA ligase (FACOAL205)
   ATP + CoA + Timnodonic Acid C20:5, N-3 → AMP + Diphosphate + Eicosa-5,8,11,14,17-All-Cis-Pentaenoyl Coenzyme A  (cytoplasm)
   Genes: Acsl1

834. RE3120 (RE3120C)
   H+ + Eicosa-5,8,11,14,17-All-Cis-Pentaenoyl Coenzyme A + Malonyl Coenzyme A → CO2 + CoA + 3-Oxo-Docosa-7,10,13,16,19-All-Cis-Pentaenoyl Coenzyme A  (cytoplasm)
   Genes: Elovl4 or Elovl6 or Elovl5 or Elovl2

835. RE3121 (RE3121C)
   H+ + NADPH + 3-Oxo-Docosa-7,10,13,16,19-All-Cis-Pentaenoyl Coenzyme A ⇌ NADP+ + 3(S)-Hydroxy-Docosa-7,10,13,16,19-All-Cis-Pentaenoyl Coenzyme A  (cytoplasm)

836. RE3122 (RE3122C)
   3(S)-Hydroxy-Docosa-7,10,13,16,19-All-Cis-Pentaenoyl Coenzyme A ⇌ H2O + 2-Trans-7,10,13,16,19-All-Cis-Docosahexaenoyl Coenzyme A  (cytoplasm)

837. RE3119 (RE3119C)
   H+ + NADPH + 2-Trans-7,10,13,16,19-All-Cis-Docosahexaenoyl Coenzyme A ⇌ NADP+ + Docosa-7,10,13,16,19-All-Cis-Pentaenoyl Coenzyme A  (cytoplasm)

838. Palmitoyl Coenzyme A Hydrolase (HMR_0366)
   H2O + Docosa-7,10,13,16,19-All-Cis-Pentaenoyl Coenzyme A → H+ + CoA + Docosapentaenoic Acid  (cytoplasm)
   Genes: Acot7 or Acot2 or Baat or Acot4 or Acot3 or Acot6

839. Fatty-acid--CoA ligase (FACOAL2252)
   ATP + CoA + Docosapentaenoic Acid → AMP + Diphosphate + Docosa-7,10,13,16,19-All-Cis-Pentaenoyl Coenzyme A  (cytoplasm)
   Genes: Acsl1

840. Palmitoyl Coenzyme A Hydrolase (HMR_0362)
   H2O + Eicosa-5,8,11,14,17-All-Cis-Pentaenoyl Coenzyme A → H+ + CoA + Timnodonic Acid C20:5, N-3  (cytoplasm)
   Genes: Acot7 or Acot2 or Baat or Acot4 or Acot3 or Acot6

841. Fatty-acid--CoA ligase (FACOAL224)
   ATP + CoA + Adrenic Acid → AMP + Diphosphate + Adrenoyl Coenzyme A  (cytoplasm)
   Genes: Acsl1

842. Palmitoyl Coenzyme A Hydrolase (HMR_0414)
   H2O + Adrenoyl Coenzyme A → H+ + CoA + Adrenic Acid  (cytoplasm)
   Genes: Acot7 or Acot2 or Baat or Acot4 or Acot3 or Acot6

843. Fatty-acid--CoA ligase (FACOAL2251)
   ATP + CoA + (4Z,7Z,10Z,13Z,16Z)-Docosa-4,7,10,13,16-Pentaenoic Acid → AMP + Diphosphate + (4Z,7Z,10Z,13Z,16Z)-Docosapentaenoyl Coenzyme A  (cytoplasm)
   Genes: Acsl1

844. Palmitoyl Coenzyme A Hydrolase (HMR_0426)
   H2O + (4Z,7Z,10Z,13Z,16Z)-Docosapentaenoyl Coenzyme A → H+ + CoA + (4Z,7Z,10Z,13Z,16Z)-Docosa-4,7,10,13,16-Pentaenoic Acid  (cytoplasm)
   Genes: Acot7 or Acot2 or Baat or Acot4 or Acot3 or Acot6

845. Fatty-acid--CoA ligase (FACOAL226)
   ATP + CoA + Cervonic Acid, C22:6 N-3 → AMP + Diphosphate + Cervonyl Coenzyme A  (cytoplasm)
   Genes: Acsl1

846. Palmitoyl Coenzyme A Hydrolase (HMR_0378)
   H2O + Cervonyl Coenzyme A → H+ + CoA + Cervonic Acid, C22:6 N-3  (cytoplasm)
   Genes: Acot7 or Acot2 or Baat or Acot4 or Acot3 or Acot6

847. Fatty-acid--CoA ligase (FACOAL244_1)
   ATP + CoA + 9Z,12Z,15Z,18Z-Tetracosatetraenoic Acid → AMP + Diphosphate + (9Z,12Z,15Z,18Z)-Tetracosatetraenoyl Coenzyme A  (cytoplasm)
   Genes: Acsl1

848. Palmitoyl Coenzyme A Hydrolase (HMR_0418)
   H2O + (9Z,12Z,15Z,18Z)-Tetracosatetraenoyl Coenzyme A → H+ + CoA + 9Z,12Z,15Z,18Z-Tetracosatetraenoic Acid  (cytoplasm)
   Genes: Acot7 or Acot2 or Baat or Acot4 or Acot3 or Acot6

849. Fatty-acid--CoA ligase (FACOAL245_1)
   ATP + CoA + 6Z,9Z,12Z,15Z,18Z-Tetracosapentaenoic Acid → AMP + Diphosphate + Tetracosa-6,9,12,15,18-All-Cis-Pentaenoyl Coenzyme A  (cytoplasm)
   Genes: Acsl1

850. Palmitoyl Coenzyme A Hydrolase (HMR_0422)
   H2O + Tetracosa-6,9,12,15,18-All-Cis-Pentaenoyl Coenzyme A → H+ + CoA + 6Z,9Z,12Z,15Z,18Z-Tetracosapentaenoic Acid  (cytoplasm)
   Genes: Acot7 or Acot2 or Baat or Acot4 or Acot3 or Acot6

851. Fatty-acid--CoA ligase (FACOAL245_2)
   ATP + CoA + 9Z,12Z,15Z,18Z,21Z-Tetracosapentaenoic Acid → AMP + Diphosphate + (9Z,12Z,15Z,18Z,21Z)-Tetracosapentaenoyl Coenzyme A  (cytoplasm)
   Genes: Acsl1

852. Palmitoyl Coenzyme A Hydrolase (HMR_0370)
   H2O + (9Z,12Z,15Z,18Z,21Z)-Tetracosapentaenoyl Coenzyme A → H+ + CoA + 9Z,12Z,15Z,18Z,21Z-Tetracosapentaenoic Acid  (cytoplasm)
   Genes: Acot7 or Acot2 or Baat or Acot4 or Acot3 or Acot6

853. Fatty-acid--CoA ligase (FACOAL246_1)
   ATP + CoA + 6Z,9Z,12Z,15Z,18Z,21Z-Tetracosahexaenoic Acid → AMP + Diphosphate + Tetracosa-6,9,12,15,18,21-All-Cis-Hexaenoyl Coenzyme A  (cytoplasm)
   Genes: Acsl1

854. Palmitoyl Coenzyme A Hydrolase (HMR_0374)
   H2O + Tetracosa-6,9,12,15,18,21-All-Cis-Hexaenoyl Coenzyme A → H+ + CoA + 6Z,9Z,12Z,15Z,18Z,21Z-Tetracosahexaenoic Acid  (cytoplasm)
   Genes: Acot7 or Acot2 or Baat or Acot4 or Acot3 or Acot6

855. Fatty-acid--CoA ligase (n-C26:0) (FACOAL260)
   ATP + CoA + Cerotic Acid → AMP + Diphosphate + Hexacosanoyl Coenzyme A  (cytoplasm)
   Genes: Acsl1

856. Palmitoyl Coenzyme A Hydrolase (ACChex)
   H2O + Hexacosanoyl Coenzyme A → H+ + CoA + Cerotic Acid  (cytoplasm)
   Genes: Acot7 or Acot2 or Baat or Acot4 or Acot3 or Acot6

857. 2-Hydroxyphytanoyl Coenzyme A Lyase (HPCLx_1)
   2-Hydroxyphytanoyl Coenzyme A → Formyl Coenzyme A + Pristanal  (peroxisome)
   Genes: Hacl1

858. Long-Chain-Aldehyde Dehydrogenase (RE3076X)
   NAD+ + H2O + Pristanal ⇌ 2 H+ + NADH + Pristanic Acid  (peroxisome)

859. Long-Chain-Fatty-Acid- Coenzyme A Ligase (RE3074X)
   CoA + ATP + Pristanic Acid → AMP + Diphosphate + (2S)-Pristanoyl Coenzyme A  (peroxisome)
   Genes: Slc27a2 or Acsl4 or Acsl3 or Acsl1 or Acsl5 or Acsl6

860. Alpha-Methylacyl Coenzyme A Racemase (RE2759X)
   (2S)-Pristanoyl Coenzyme A ⇌ (2R)-Pristanoyl Coenzyme A  (peroxisome)
   Genes: Amacr

861. Alpha-Methylacyl Coenzyme A Racemase (HMR_3491)
   (2R)-Pristanoyl Coenzyme A ⇌ Pristanoyl Coenzyme A  (peroxisome)
   Genes: Amacr

862. Peroxisomal lumped long chain fatty acid oxidation (PEROXx)
   3 NAD+ + 3 CoA + 2 Oxygen + 3 H2O + Pristanoyl Coenzyme A → 3 H+ + 3 NADH + Acetyl Coenzyme A + 2 Hydrogen Peroxide + 4,8 Dimethylnonanoyl Coenzyme A + 2 Propanoyl Coenzyme A  (peroxisome)
   Genes: Hsd17b4 and Acox3 and Acaa1b and Ehhadh

863. Peroxisomal acyl-CoA thioesterase (PTE3x)
   H2O + Pristanoyl Coenzyme A → H+ + CoA + Pristanic Acid  (peroxisome)
   Genes: Acot2

864. RE3079X
   CoA + ATP + Pristanic Acid → AMP + Diphosphate + (2R)-Pristanoyl Coenzyme A  (peroxisome)
   Genes: Slc27a2

865. Fatty acid activation(C15)x (FAOXC15ATPx)
   CoA + ATP + Pristanic Acid → AMP + Diphosphate + Pristanoyl Coenzyme A  (peroxisome)
   Genes: Slc27a2

866. Acyl Coenzyme A Oxidase (RE3086X)
   Oxygen + (2S)-Pristanoyl Coenzyme A → Hydrogen Peroxide + Trans-2,3-Dehydropristanoyl Coenzyme A  (peroxisome)
   Genes: Acox3 or Acox2 or Acox1

867. Enoyl Coenzyme A Hydratase (RE3081X)
   H2O + Trans-2,3-Dehydropristanoyl Coenzyme A ⇌ 3(R)-Hydroxy-Pristanoyl Coenzyme A  (peroxisome)
   Genes: Ehhadh

868. 3-Hydroxyacyl Coenzyme A Dehydrogenase (RE3082X)
   NAD+ + 3(R)-Hydroxy-Pristanoyl Coenzyme A ⇌ H+ + NADH + 3-Oxopristanoyl Coenzyme A  (peroxisome)
   Genes: Hsd17b4 or Ehhadh

869. 4, 8, 12-Trimethyltridecanoyl Coenzyme A:Propanoyl Coenzyme A C2-4, 8, 12-Trimethyltridecanoyltransferase (HMR_3505)
   CoA + 3-Oxopristanoyl Coenzyme A → Propanoyl Coenzyme A + 4,8,12-Trimethyl Tridecanoyl Coenzyme A  (peroxisome)
   Genes: Acaa1b or Myo5b

870. Fatty Acid Beta Oxidation (C13Br->C11Br), Peroxisomal (FAOXC13BRC11BRx)
   NAD+ + CoA + Oxygen + H2O + 4,8,12-Trimethyl Tridecanoyl Coenzyme A → H+ + NADH + Acetyl Coenzyme A + Hydrogen Peroxide + 2,6,10-Trimethyl Undecanoyl Coenzyme A  (peroxisome)
   Genes: Acox3 and Ehhadh and Hsd17b4 and Acaa1b

871. Fatty Acid Beta Oxidation (C11Br->C9Br), Peroxisomal (FAOXC11BRC9BRx)
   H+ + NAD+ + CoA + Oxygen + H2O + 2,6,10-Trimethyl Undecanoyl Coenzyme A → NADH + Hydrogen Peroxide + 4,8 Dimethylnonanoyl Coenzyme A + Propanoyl Coenzyme A  (peroxisome)
   Genes: Acox3 and Ehhadh and Hsd17b4 and Acaa1b

872. Malonyl-CoA Decarboxylase cytoplasmic (MCD), EC 4.1.1.9
   H+ + Malonyl Coenzyme A → CO2 + Acetyl Coenzyme A  (cytoplasm)
   Genes: Mlycd

873. Acetyl-CoA carboxylase (ACCOAC), EC 6.4.1.2
   ATP + Bicarbonate + Acetyl Coenzyme A → ADP + H+ + Orthophosphate + Malonyl Coenzyme A  (cytoplasm)
   Genes: Acaca or (Acaca and Acacb) or (Acacb and Acaca)

874. Phytanoyl-CoA dioxygenase, peroxisomal (PHYHx), EC 1.14.11.18
   Oxygen + 2-Oxoglutarate + Phytanoyl Coenzyme A → CO2 + 2-Hydroxyphytanoyl Coenzyme A + Succinate  (peroxisome)
   Genes: Phyh

875. Fatty acid alpha oxidation(2-Hydroxyphytanoyl-CoA)(nadp)x (FAOXC15NADPx)
   H2O + 2-Hydroxyphytanoyl Coenzyme A + NADP+ → 2 H+ + Formyl Coenzyme A + NADPH + Pristanic Acid  (peroxisome)
   Genes: Hacl1 and Aldh3a2

876. Fatty acid alpha oxidation(2-Hydroxyphytanoyl-CoA)(nad)x (FAOXC15NADx)
   NAD+ + H2O + 2-Hydroxyphytanoyl Coenzyme A → 2 H+ + NADH + Formyl Coenzyme A + Pristanic Acid  (peroxisome)
   Genes: Hacl1 and Aldh3a2

877. Peroxisomal acyl-CoA thioesterase (PTE4x)
   H2O + Phytanoyl Coenzyme A → H+ + CoA + Phytanate  (peroxisome)
   Genes: Acot2

878. Phyt fatty acid activation (FAOXC16Brx), EC 6.2.1.24
   CoA + ATP + Phytanate → AMP + Diphosphate + Phytanoyl Coenzyme A  (peroxisome)
   Genes: Slc27a2

879. EC:6.2.1.3 (r1252)
   ATP + CoA + Hexadecenoate (N-C16:1) → AMP + Diphosphate + Trans-Hexadec-2-Enoyl Coenzyme A  (cytoplasm)
   Genes: Acsl4 or Acsl3 or Acsbg2 or Slc27a2 or Acsl1 or Acsl6 or Acsl5

880. Fatty acid  CoA ligase  hexadecenoate (FACOAL161)
   ATP + CoA + Hexadecenoate (N-C16:1) → AMP + Diphosphate + Palmitoleyl Coenzyme A  (cytoplasm)
   Genes: Acsl1 or Acsbg2

881. Fatty-acid-CoA thioesterase (hexadecenoate) (FACOAE161)
   H2O + Palmitoleyl Coenzyme A → H+ + CoA + Hexadecenoate (N-C16:1)  (cytoplasm)
   Genes: Acot7 or Acot2 or Baat or Acot4 or Acot3 or Acot6

Boundary reactions, extracellular, both ways: Decanoate (N-C10:0).

Boundary reactions, cytoplasm, both ways: Octadecenoyl Coenzyme A.